One subsystem of Geobacter metallireducens GS-15 SEED model (ModelSEED/ProjectNotebooks), a genome-scale metabolic model of Geobacter metallireducens: 8 reactions and 7 genes.

reaction | equation | compartment | EC | gene rule | PMID
N2-Acetyl-L-ornithine:2-oxoglutarate aminotransferase | 2-Oxoglutarate + N-Acetylornithine <=> L-Glutamate + 2-Acetamido-5-oxopentanoate | cytosol | 2.6.1.11 | peg.235 | -
N2-Acetyl-L-ornithine:L-glutamate N-acetyltransferase | L-Glutamate + N-Acetylornithine <=> Ornithine + N-Acetyl-L-glutamate | cytosol | 2.3.1.35 | peg.1027 | -
Carbamoyl-phosphate:L-ornithine carbamoyltransferase | Ornithine + Carbamoylphosphate => Phosphate + 2 H+ + Citrulline | cytosol | 2.1.3.3 | peg.236 | -
L-Citrulline:L-aspartate ligase (AMP-forming) | ATP + L-Aspartate + Citrulline <=> PPi + AMP + L-Argininosuccinate | cytosol | 6.3.4.5 | peg.237 | -
N-(L-Argininosuccinate) arginie-lyase | L-Argininosuccinate <=> L-Arginine + Fumarate | cytosol | 4.3.2.1 | peg.240 | -
ATP:N-acetyl-L-glutamate 5-phosphotransferase | ATP + H+ + N-Acetyl-L-glutamate <=> ADP + n-acetylglutamyl-phosphate | cytosol | 2.7.2.8 | peg.234 | -
N-Acetyl-L-glutamate-5-semialdehyde:NADP+ 5-oxidoreductase | NADPH + n-acetylglutamyl-phosphate => NADP + Phosphate + 2-Acetamido-5-oxopentanoate | cytosol | 1.2.1.38 | peg.636 | -
Acetyl-CoA:L-glutamate N-acetyltransferase | Acetyl-CoA + L-Glutamate => CoA + H+ + N-Acetyl-L-glutamate | cytosol | 2.3.1.1 | peg.1027 | -

Genes: peg.240, peg.237, peg.235, peg.236, peg.1027, peg.234, peg.636

Subsystem: Arginine Biosynthesis